One subsystem of Path2Models BMID000000142473, a genome-scale metabolic model of Amycolatopsis mediterranei S699: 3 reactions and 3 genes.
The model assigns no subsystems; reactions are grouped by the KEGG pathway of their KEGG reaction, so a group may be only a fragment of its pathway. Arrows are two-way because the pipeline did not curate directions.

1. L-Valine:2-oxoglutarate aminotransferase, EC 2.6.1.42, 2.6.1.6
   3-methyl-2-oxobutanoate + L-glutamate <=> L-valine zwitterion + 2-oxoglutarate  (intracellular)
   Genes: AMES_2159 or AMES_4696 or AMES_6856

2. L-Isoleucine:2-oxoglutarate aminotransferase, EC 2.6.1.42, 2.6.1.67
   2-oxoglutarate + L-isoleucine zwitterion <=> (S)-3-methyl-2-oxovalerate + L-glutamate  (intracellular)
   Genes: AMES_2159 or AMES_4696

3. L-Leucine:2-oxoglutarate aminotransferase, EC 2.6.1.42, 2.6.1.6, 2.6.1.67
   4-methyl-2-oxopentanoate + L-glutamate <=> L-leucine zwitterion + 2-oxoglutarate  (intracellular)
   Genes: AMES_2159 or AMES_4696

Subsystem: Glucosinolate biosynthesis